Model Exported from COBRA Toolbox (linnsandvik/Supplementary-data-Master-thesis): genome-scale metabolic model of Bacillus subtilis subsp. subtilis str. 168
File iBsu1147_met.xml in the GitHub repository linnsandvik/Supplementary-data-Master-thesis.

The model has 1743 reactions, 1450 metabolites and 1147 genes. Metabolites by compartment: cytoplasm 1195, extracellular 255.

Subsystems (reactions, genes):
- Amino Acids and Derivatives: 1742, 1146
- Aminoacyl-tRNA biosynthesis: 1742, 1146
- Carbohydrates: 1742, 1146
- Cell Wall and Capsule: 1742, 1146
- Cofactors, Vitamins, Prosthetic Groups, Pigments: 1742, 1146
- Exchange: 1742, 1146
- Fatty Acids and Lipids: 1742, 1146
- Macromolecular Synthesis: 1742, 1146
- Membrane Transport: 1742, 1146
- Metabolism of Aromatic Compounds: 1742, 1146
- Nucleosides and Nucleotides: 1742, 1146
- Sulfur Metabolism: 1742, 1146
- Reactions with no subsystem: 1, 0